Lipoic acid metabolism - Arthrobacter sp. 'calajunan' LS16
KEGG pathway arl00785
Organism: Arthrobacter sp. 'calajunan' LS16 (Prokaryotes > Bacteria > Actinomycetota > Arthrobacter)
Derived from the reference map by orthology, which does not show that the pathway is active here.
Only part of this genome's gene assignments is listed here.
Class: Metabolism > Metabolism of cofactors and vitamins

## Pyruvate oxidation, pyruvate => acetyl-CoA (module M00307, complete in this genome)
Step 1: Pyruvate + Thiamin diphosphate => 2-(alpha-Hydroxyethyl)thiamine diphosphate. Pyruvate + Thiamin diphosphate <=> 2-(alpha-Hydroxyethyl)thiamine diphosphate + CO2 (R00014, EC 1.2.4.1). Catalysed by pyruvate dehydrogenase E1 component: AFL94_07810.
Step 2: 2-(alpha-Hydroxyethyl)thiamine diphosphate + Enzyme N6-(lipoyl)lysine <=> [Dihydrolipoyllysine-residue acetyltransferase] S-acetyldihydrolipoyllysine + Thiamin diphosphate (R03270, EC 1.2.4.1). Catalysed by pyruvate dehydrogenase E1 component: AFL94_07810.
Step 3: [Dihydrolipoyllysine-residue acetyltransferase] S-acetyldihydrolipoyllysine => Acetyl-CoA + Enzyme N6-(dihydrolipoyl)lysine. Acetyl-CoA + Enzyme N6-(dihydrolipoyl)lysine <=> CoA + [Dihydrolipoyllysine-residue acetyltransferase] S-acetyldihydrolipoyllysine (R02569, EC 2.3.1.12). Catalysed by pyruvate dehydrogenase E2 component (dihydrolipoyllysine-residue acetyltransferase): AFL94_10745.
- Alternative to steps 1-3: Pyruvate => Acetyl-CoA. Pyruvate + CoA + NAD+ <=> Acetyl-CoA + CO2 + NADH + H+ (R00209, EC 1.2.1.104). Catalysed by pyruvate dehydrogenase E1 component: AFL94_07810; dihydrolipoyl dehydrogenase: AFL94_10740; pyruvate dehydrogenase E2 component (dihydrolipoyllysine-residue acetyltransferase): AFL94_10745.
Step 4: Enzyme N6-(dihydrolipoyl)lysine <=> Enzyme N6-(lipoyl)lysine. Enzyme N6-(dihydrolipoyl)lysine + NAD+ <=> Enzyme N6-(lipoyl)lysine + NADH + H+ (R07618, EC 1.8.1.4). Catalysed by dihydrolipoyl dehydrogenase: AFL94_10740.

## Lipoic acid biosynthesis, plants and bacteria, octanoyl-ACP => dihydrolipoyl-E2/H (module M00881, complete in this genome)
Step 1: Octanoyl-[acp] => [Lipoyl-carrier protein E2]-N6-octanoyl-L-lysine. Octanoyl-[acp] + Lipoyl-carrier protein E2 <=> [Lipoyl-carrier protein E2]-N6-octanoyl-L-lysine + Acyl-carrier protein (R12427, EC 2.3.1.181). Catalysed by lipoyl(octanoyl) transferase: AFL94_10760.
Step 2: [Lipoyl-carrier protein E2]-N6-octanoyl-L-lysine => Enzyme N6-(dihydrolipoyl)lysine. [Lipoyl-carrier protein E2]-N6-octanoyl-L-lysine + [Fe-S] cluster scaffold protein carrying a [4Fe-4S]2+ cluster + 2 S-Adenosyl-L-methionine + 2 Reduced [2Fe-2S] ferredoxin + 8 H+ <=> Enzyme N6-(dihydrolipoyl)lysine + [Fe-S] cluster scaffold protein + 2 Hydrogen sulfide + 4 Fe2+ + 2 L-Methionine + 2 5'-Deoxyadenosine + 2 Oxidized [2Fe-2S] ferredoxin (R12423, EC 2.8.1.8). Catalysed by lipoyl synthase: AFL94_10765.
Step 3: From the substrate of step 1: Octanoyl-[acp] => [Glycine cleavage system H]-N6-octanoyl-L-lysine. Octanoyl-[acp] + Glycine cleavage system H <=> [Glycine cleavage system H]-N6-octanoyl-L-lysine + Acyl-carrier protein (R12428, EC 2.3.1.181). Catalysed by lipoyl(octanoyl) transferase: AFL94_10760.
Step 4: [Glycine cleavage system H]-N6-octanoyl-L-lysine => Dihydrolipoylprotein. [Glycine cleavage system H]-N6-octanoyl-L-lysine + [Fe-S] cluster scaffold protein carrying a [4Fe-4S]2+ cluster + 2 S-Adenosyl-L-methionine + 2 Reduced [2Fe-2S] ferredoxin + 8 H+ <=> Dihydrolipoylprotein + [Fe-S] cluster scaffold protein + 2 Hydrogen sulfide + 4 Fe2+ + 2 L-Methionine + 2 5'-Deoxyadenosine + 2 Oxidized [2Fe-2S] ferredoxin (R12424, EC 2.8.1.8). Catalysed by lipoyl synthase: AFL94_10765.

## Glycine cleavage system (module M00621, complete in this genome)
Step 1: Glycine + Lipoylprotein <=> [Protein]-S8-aminomethyldihydrolipoyllysine + CO2 (R03425, EC 1.4.4.2). Catalysed by glycine cleavage system P protein (glycine dehydrogenase): AFL94_13485.
Step 2: [Protein]-S8-aminomethyldihydrolipoyllysine + Tetrahydrofolate <=> Dihydrolipoylprotein + 5,10-Methylenetetrahydrofolate + Ammonia (R04125, EC 2.1.2.10). Catalysed by glycine cleavage system T protein (aminomethyltransferase): AFL94_13480.
Step 3: Dihydrolipoylprotein <=> Lipoylprotein. Dihydrolipoylprotein + NAD+ <=> Lipoylprotein + NADH + H+ (R03815, EC 1.8.1.4). Catalysed by dihydrolipoyl dehydrogenase: AFL94_10740.
Step 4: From the substrate of step 2: Glycine + Tetrahydrofolate => Ammonia + 5,10-Methylenetetrahydrofolate. Glycine + Tetrahydrofolate + NAD+ <=> 5,10-Methylenetetrahydrofolate + Ammonia + CO2 + NADH + H+ (R01221, EC 1.4.1.27). Catalysed by glycine cleavage system P protein (glycine dehydrogenase): AFL94_13485; dihydrolipoyl dehydrogenase: AFL94_10740; glycine cleavage system T protein (aminomethyltransferase): AFL94_13480.

## Further reactions
- Dihydrolipoylprotein => Enzyme N6-(dihydrolipoyl)lysine. Dihydrolipoylprotein + Lipoyl-carrier protein E2 <=> Glycine cleavage system H + Enzyme N6-(dihydrolipoyl)lysine (R12432, EC 2.3.1.204). Catalysed by lipoyl-[GcvH]:protein N-lipoyltransferase: AFL94_09280.
- Links Enzyme N6-(dihydrolipoyl)lysine + 2-Methylpropanoyl-CoA and [Dihydrolipoyllysine-residue (2-methylpropanoyl)transferase] S-(2-methylpropanoyl)dihydrolipoyllysine. 2-Methylpropanoyl-CoA + Enzyme N6-(dihydrolipoyl)lysine <=> CoA + [Dihydrolipoyllysine-residue (2-methylpropanoyl)transferase] S-(2-methylpropanoyl)dihydrolipoyllysine (R02662, EC 2.3.1.168). Catalysed by 2-oxoisovalerate dehydrogenase E2 component (dihydrolipoyl transacylase): AFL94_04560, AFL94_12480, AFL94_14695.
- Links Enzyme N6-(dihydrolipoyl)lysine + (S)-2-Methylbutanoyl-CoA and [Dihydrolipoyllysine-residue (2-methylpropanoyl)transferase] S-(2-methylbutanoyl)dihydrolipoyllysine. (S)-2-Methylbutanoyl-CoA + Enzyme N6-(dihydrolipoyl)lysine <=> CoA + [Dihydrolipoyllysine-residue (2-methylpropanoyl)transferase] S-(2-methylbutanoyl)dihydrolipoyllysine (R03174, EC 2.3.1.168). Catalysed by 2-oxoisovalerate dehydrogenase E2 component (dihydrolipoyl transacylase): AFL94_04560, AFL94_12480, AFL94_14695.
- Links Enzyme N6-(dihydrolipoyl)lysine + 3-Methylbutanoyl-CoA and [Dihydrolipoyllysine-residue (2-methylpropanoyl)transferase] S-(3-methylbutanoyl)dihydrolipoyllysine. 3-Methylbutanoyl-CoA + Enzyme N6-(dihydrolipoyl)lysine <=> CoA + [Dihydrolipoyllysine-residue (2-methylpropanoyl)transferase] S-(3-methylbutanoyl)dihydrolipoyllysine (R04097, EC 2.3.1.168). Catalysed by 2-oxoisovalerate dehydrogenase E2 component (dihydrolipoyl transacylase): AFL94_04560, AFL94_12480, AFL94_14695.
- 2-Oxoglutarate + Thiamin diphosphate => 3-Carboxy-1-hydroxypropyl-ThPP. 2-Oxoglutarate + Thiamin diphosphate <=> 3-Carboxy-1-hydroxypropyl-ThPP + CO2 (R00621, EC 1.2.4.2). Catalysed by multifunctional 2-oxoglutarate metabolism enzyme: kgd (AFL94_05845).
- 3-Carboxy-1-hydroxypropyl-ThPP + Enzyme N6-(lipoyl)lysine <=> [Dihydrolipoyllysine-residue succinyltransferase] S-succinyldihydrolipoyllysine + Thiamin diphosphate (R03316, EC 1.2.4.2). Catalysed by multifunctional 2-oxoglutarate metabolism enzyme: kgd.
- Links Thiamin diphosphate + 3-Methyl-2-oxobutanoic acid and 2-Methyl-1-hydroxypropyl-ThPP. 3-Methyl-2-oxobutanoic acid + Thiamin diphosphate <=> 2-Methyl-1-hydroxypropyl-ThPP + CO2 (R07599, EC 1.2.4.4). Catalysed by 2-oxoisovalerate dehydrogenase E1 component subunit alpha: AFL94_04550, AFL94_12490, AFL94_14705; 2-oxoisovalerate dehydrogenase E1 component subunit beta: AFL94_04555, AFL94_12485, AFL94_14700.
- Links 2-Methyl-1-hydroxypropyl-ThPP + Enzyme N6-(lipoyl)lysine and Thiamin diphosphate + [Dihydrolipoyllysine-residue (2-methylpropanoyl)transferase] S-(2-methylpropanoyl)dihydrolipoyllysine. 2-Methyl-1-hydroxypropyl-ThPP + Enzyme N6-(lipoyl)lysine <=> [Dihydrolipoyllysine-residue (2-methylpropanoyl)transferase] S-(2-methylpropanoyl)dihydrolipoyllysine + Thiamin diphosphate (R07600, EC 1.2.4.4). Catalysed by 2-oxoisovalerate dehydrogenase E1 component subunit alpha: AFL94_04550, AFL94_12490, AFL94_14705; 2-oxoisovalerate dehydrogenase E1 component subunit beta: AFL94_04555, AFL94_12485, AFL94_14700.
- Links Thiamin diphosphate + 4-Methyl-2-oxopentanoate and 3-Methyl-1-hydroxybutyl-ThPP. 4-Methyl-2-oxopentanoate + Thiamin diphosphate <=> 3-Methyl-1-hydroxybutyl-ThPP + CO2 (R07601, EC 1.2.4.4). Catalysed by 2-oxoisovalerate dehydrogenase E1 component subunit alpha: AFL94_04550, AFL94_12490, AFL94_14705; 2-oxoisovalerate dehydrogenase E1 component subunit beta: AFL94_04555, AFL94_12485, AFL94_14700.
- Links 3-Methyl-1-hydroxybutyl-ThPP + Enzyme N6-(lipoyl)lysine and Thiamin diphosphate + [Dihydrolipoyllysine-residue (2-methylpropanoyl)transferase] S-(3-methylbutanoyl)dihydrolipoyllysine. 3-Methyl-1-hydroxybutyl-ThPP + Enzyme N6-(lipoyl)lysine <=> [Dihydrolipoyllysine-residue (2-methylpropanoyl)transferase] S-(3-methylbutanoyl)dihydrolipoyllysine + Thiamin diphosphate (R07602, EC 1.2.4.4). Catalysed by 2-oxoisovalerate dehydrogenase E1 component subunit alpha: AFL94_04550, AFL94_12490, AFL94_14705; 2-oxoisovalerate dehydrogenase E1 component subunit beta: AFL94_04555, AFL94_12485, AFL94_14700.
- Links Thiamin diphosphate + (S)-3-Methyl-2-oxopentanoic acid and 2-Methyl-1-hydroxybutyl-ThPP. (S)-3-Methyl-2-oxopentanoic acid + Thiamin diphosphate <=> 2-Methyl-1-hydroxybutyl-ThPP + CO2 (R07603, EC 1.2.4.4). Catalysed by 2-oxoisovalerate dehydrogenase E1 component subunit alpha: AFL94_04550, AFL94_12490, AFL94_14705; 2-oxoisovalerate dehydrogenase E1 component subunit beta: AFL94_04555, AFL94_12485, AFL94_14700.
- Links 2-Methyl-1-hydroxybutyl-ThPP + Enzyme N6-(lipoyl)lysine and Thiamin diphosphate + [Dihydrolipoyllysine-residue (2-methylpropanoyl)transferase] S-(2-methylbutanoyl)dihydrolipoyllysine. 2-Methyl-1-hydroxybutyl-ThPP + Enzyme N6-(lipoyl)lysine <=> [Dihydrolipoyllysine-residue (2-methylpropanoyl)transferase] S-(2-methylbutanoyl)dihydrolipoyllysine + Thiamin diphosphate (R07604, EC 1.2.4.4). Catalysed by 2-oxoisovalerate dehydrogenase E1 component subunit alpha: AFL94_04550, AFL94_12490, AFL94_14705; 2-oxoisovalerate dehydrogenase E1 component subunit beta: AFL94_04555, AFL94_12485, AFL94_14700.
- [Dihydrolipoyllysine-residue succinyltransferase] S-succinyldihydrolipoyllysine => Succinyl-CoA + Enzyme N6-(dihydrolipoyl)lysine. Succinyl-CoA + Enzyme N6-(dihydrolipoyl)lysine <=> CoA + [Dihydrolipoyllysine-residue succinyltransferase] S-succinyldihydrolipoyllysine (R02570, EC 2.3.1.61). Catalysed by multifunctional 2-oxoglutarate metabolism enzyme: kgd.
- (R)-Lipoate => Lipoyl-AMP. ATP + (R)-Lipoate <=> Diphosphate + Lipoyl-AMP (R07770, EC 6.3.1.20). Catalysed by lipoate---protein ligase: AFL94_08045.
- Octanoic acid => [Lipoyl-carrier protein E2]-N6-octanoyl-L-lysine. ATP + Octanoic acid + Lipoyl-carrier protein E2 <=> [Lipoyl-carrier protein E2]-N6-octanoyl-L-lysine + AMP + Diphosphate (R12429, EC 6.3.1.20). Catalysed by lipoate---protein ligase: AFL94_08045.
- (R)-Lipoate => Lipoylprotein. ATP + (R)-Lipoate + Glycine cleavage system H <=> Lipoylprotein + AMP + Diphosphate (R12433, EC 6.3.1.20). Catalysed by lipoate---protein ligase: AFL94_08045.
- Dihydrolipoate => Dihydrolipoyl-AMP. ATP + Dihydrolipoate <=> Dihydrolipoyl-AMP + Diphosphate (R12434). Catalysed by lipoate---protein ligase: AFL94_08045.
- (R)-Lipoate => Enzyme N6-(lipoyl)lysine. ATP + (R)-Lipoate + Lipoyl-carrier protein E2 <=> Enzyme N6-(lipoyl)lysine + AMP + Diphosphate (R12449, EC 6.3.1.20). Catalysed by lipoate---protein ligase: AFL94_08045.

## Modules complete in this genome
- Glycine cleavage system (M00621)
- Pyruvate oxidation, pyruvate => acetyl-CoA (M00307)
- Lipoic acid biosynthesis, plants and bacteria, octanoyl-ACP => dihydrolipoyl-E2/H (M00881)
